One subsystem of SRR9275370.asm1 (Gibbons-Lab/2021_microbiome_course_data), a genome-scale metabolic model of an organism or community that the file does not name: 4 reactions and 5 genes.
The model file names no subsystems; reactions are grouped by the subsystem or pathway that their identifiers have in BiGG, VMH, KEGG or MetaCyc, so a group may be only a fragment of its pathway.

- L-Malate + NADP+ → CO2 + NADPH + Pyruvate in the cytosol. Malic enzyme (NADP) (EC 1.1.1.40), encoded by k141_55_8. Rhea 18253, 18254; KEGG R00216; MetaNetX MNXR101443.
- H2O + Diphosphate → H+ + 2 Phosphate in the cytosol. Inorganic diphosphatase (EC 3.6.1.1), encoded by k141_34_39 or k141_42_51 or k141_52_5. Rhea 24576, 24577; KEGG R00004; MetaNetX MNXR100808.
- H2O + Inorganic triphosphate → H+ + Phosphate + Diphosphate in the cytosol. Inorganic triphosphatase (EC 3.6.1.25), encoded by k141_34_39 or k141_52_5. Rhea 14157, 14158; KEGG R00138; MetaNetX MNXR103069.
- CO2 + H2O + Phosphoenolpyruvate → H+ + Oxaloacetate + Phosphate in the cytosol. Phosphoenolpyruvate carboxylase (EC 4.1.1.31), encoded by k141_64_9. Rhea 23072, 23073; KEGG R00345; MetaNetX MNXR103096.

Genes: k141_55_8, k141_34_39, k141_42_51, k141_52_5, k141_64_9

Subsystem: Anaplerotic Reactions